One subsystem of Lreu_MM4_1A (Lactobacillus_reuteri_MM41A_GEM), a genome-scale metabolic model of Limosilactobacillus reuteri: 4 reactions and 8 genes.
The model file names no subsystems; reactions are grouped by the subsystem or pathway that their identifiers have in BiGG, VMH, KEGG or MetaCyc, so a group may be only a fragment of its pathway.

reaction | equation | compartment | EC | gene rule | PMID
Malic enzyme (NAD) | L-Malate + NAD+ -> CO2 + NADH + Pyruvate | cytosol | 1.1.1.38, 1.1.1.39 | HMPREF0536_RS07870 | -
Inorganic diphosphatase | H2O + Diphosphate -> H+ + 2 Phosphate | cytosol | 3.6.1.1 | HMPREF0536_RS04620 or (HMPREF0536_RS01200 or b2744_missing or b4226_missing) | -
Inorganic triphosphatase | H2O + Inorganic triphosphate -> H+ + Phosphate + Diphosphate | cytosol | 3.6.1.25 | (HMPREF0536_RS01200 or b2744_missing) or (lp_0841_missing or HMPREF0536_RS01200 or HMPREF0536_RS01940) | -
phosphoenolpyruvate carboxykinase | ATP + Oxaloacetate -> ADP + CO2 + Phosphoenolpyruvate | cytosol | 4.1.1.49 | HMPREF0536_RS06685 | -

Subsystem: Anaplerotic Reactions